EMBL GEMs Rahnella aquatilis HX2: Pyruvate metabolism
Organism: Rahnella aquatilis HX2
13 reactions and 24 genes.
The model file names no subsystems; reactions are grouped by the subsystem or pathway that their identifiers have in BiGG, VMH, KEGG or MetaCyc, so a group may be only a fragment of its pathway.

reaction | equation | compartment | EC | gene rule | PMID
Acetate kinase | Acetate + ATP ⇌ Acetyl phosphate + ADP | cytosol | 2.7.2.15 | WP_013576183.1 or WP_015689524.1 | -
Phosphotransacetylase | Acetyl-CoA + Phosphate ⇌ Acetyl phosphate + CoA | cytosol | 2.3.1.8 | WP_013574579.1 | -
Acetyl-CoA synthetase | Acetate + ATP + CoA → Acetyl-CoA + AMP + Diphosphate | cytosol | 6.2.1.1 | WP_014411542.1 | -
Acetaldehyde dehydrogenase (acetylating) | Acetaldehyde + CoA + NAD+ ⇌ Acetyl-CoA + H+ + NADH | cytosol | 1.2.1.10 | WP_013575948.1 | -
Acetaldehyde dehydrogenase | Acetyl-CoA + 2 H+ + 2 NADH → CoA + Ethanol + 2 NAD+ | cytosol | - | WP_013575948.1 | -
Alcohol dehydrogenase (ethanol) | Ethanol + NAD+ ⇌ Acetaldehyde + H+ + NADH | cytosol | 1.1.1.71 | WP_013574738.1 or WP_013575184.1 or WP_013575948.1 or WP_013576165.1 or WP_013578164.1 | -
Alcohol dehydrogenase  reverse rxn  acetaldehyde   ethanol | Acetaldehyde + H+ + NADH → Ethanol + NAD+ | cytosol | 1.1.1.71 | WP_013575184.1 or WP_013576165.1 | -
(S)-Malate:(acceptor) oxidoreductase | FAD + L-Malate → FADH2 + Oxaloacetate | cytosol | 1.1.5.4 | WP_013573476.1 | -
Oxaloacetate decarboxylase | H+ + Oxaloacetate → CO2 + Pyruvate | cytosol | 4.1.1.3 | WP_013575316.1 | -
D-lactate dehydrogenase | D-Lactate + NAD+ ⇌ H+ + NADH + Pyruvate | cytosol | 1.1.1.28 | WP_013575400.1 or WP_015690221.1 | -
Pyruvate formate lyase | CoA + Pyruvate → Acetyl-CoA + Formate | cytosol | 2.3.1.54 | WP_013576730.1 or (WP_013574828.1 and WP_015696619.1) or (WP_013576730.1 and WP_015696619.1) or (WP_013577446.1 and WP_015690573.1) or (WP_013574828.1 and WP_013576730.1 and WP_015696619.1) | -
Pyruvate flavodoxin oxidoreductase | CoA + H+ + Pyruvate + Flavodoxin (oxidized) - obsolete → Acetyl-CoA + CO2 + Flavodoxin (reduced) - obsolete | cytosol | 1.2.7.-, 1.2.7.1 | (WP_013573780.1 and WP_013574642.1) or (WP_013574107.1 and WP_013574642.1) or (WP_013574110.1 and WP_013575392.1) or (WP_013575392.1 and WP_013576468.1) | -
Pyruvate synthase | CoA + 2 Flavodoxin semi oxidized + Pyruvate → Acetyl-CoA + CO2 + 2 Flavodoxin reduced + H+ | cytosol | - | (WP_013574110.1 and WP_013575392.1) or (WP_013575392.1 and WP_013576468.1) | -

Genes: WP_013575948.1, WP_013576183.1, WP_015689524.1, WP_014411542.1, WP_013575184.1, WP_013576165.1, WP_013574738.1, WP_013578164.1, WP_013573476.1, WP_013575400.1, WP_015690221.1, WP_013575316.1, WP_013576730.1, WP_013574828.1, WP_015696619.1, WP_013577446.1, WP_015690573.1, WP_013573780.1, WP_013574642.1, WP_013574107.1, WP_013574110.1, WP_013575392.1, WP_013576468.1, WP_013574579.1